283734.2283 (emmamglass/PATHGENN): Glycine, serine and threonine metabolism
Organism: Staphylococcus pseudintermedius
26 reactions and 35 genes.
The model file names no subsystems; reactions are grouped by the subsystem or pathway that their identifiers have in BiGG, VMH, KEGG or MetaCyc, so a group may be only a fragment of its pathway.
The model names genes by KEGG entries, such as bfd:NCTC4823_03387. These are probably homologs, not this organism's own genes.

1. R09800 (rxn16641_c), EC 3.5.4.44
   Ectoine + H2O <-> (2S)-2-acetamido-4-aminobutanoate  (cytosol)
   Genes: bfd:NCTC4823_03387 or bco:Bcell_3360

2. L-Serine Ammonia-Lyase (rxn32961_c), EC 4.2.1.13, 4.3.1.17, 4.3.1.19
   L-Serine -> NH3 + Pyruvate  (cytosol)
   Genes: ssd:SPSINT_0935 or ssd:SPSINT_0934 or ssd:SPSINT_1726 or ssd:SPSINT_2418 or pbf:CFX0092_A0351 or ssd:SPSINT_2088 or ssd:SPSINT_2089

3. Serine--Pyruvate Aminotransferase (rxn33642_c), EC 2.6.1.51
   Pyruvate + L-Serine <-> L-Alanine + Hydroxypyruvate  (cytosol)
   Genes: zdf:AN401_02935

4. D-Glycerate Dehydrogenase (rxn27943_c), EC 1.1.1.26, 1.1.1.29, 1.1.1.81
   NAD + Glycerate <-> Hydroxypyruvate + NADH + H+  (cytosol)
   Genes: sdt:SPSE_0517 or ssd:SPSINT_0618

5. Serine--Glyoxylate Aminotransferase (rxn33134_c), EC 2.6.1.45
   Glyoxalate + L-Serine <-> Glycine + Hydroxypyruvate  (cytosol)
   Genes: zdf:AN401_02935

6. Glycine-Cleavage Complex (Lipoylprotein), Mitochondrial (rxn30384_c), EC 1.4.4.2
   Glycine + H+ + Lipoylprotein <-> S-Aminomethyldihydrolipoylprotein + CO2  (cytosol)
   Genes: ssd:SPSINT_1232 or sdt:SPSE_1263

7. S-Aminomethyldihydrolipoylprotein:(6S)-Tetrahydrofolate Aminomethyltransferase (Ammonia-Forming) (rxn06600_c), EC 2.1.2.10
   Tetrahydrofolate + S-Aminomethyldihydrolipoylprotein <-> NH3 + 5-10-Methylenetetrahydrofolate + Dihydrolipolprotein  (cytosol)
   Genes: sdt:SPSE_1261

8. 5,10-Methylenetetrahydrofolate:glycine hydroxymethyltransferase (rxn38130_c), EC 2.1.2.1
   L-Serine + Tetrahydrofolate <-> H2O + Glycine + 5-10-Methylenetetrahydrofolate  (cytosol)
   Genes: sdt:SPSE_0713

9. Glycine Transaminase (rxn35212_c), EC 2.6.1.4, 2.6.1.44
   L-Glutamate + Glyoxalate <-> 2-Oxoglutarate + Glycine  (cytosol)
   Genes: zdf:AN401_02935

10. L-2,4-diaminobutyrate:2-oxoglutarate 4-aminotransferase (rxn04786_c), EC 2.6.1.-, 2.6.1.76
   L-Glutamate + L-Aspartate4-semialdehyde <-> L-2,4-Diaminobutyrate + 2-Oxoglutarate  (cytosol)
   Genes: pbh:AAW51_2718

11. Acetyl-Coa:Glycine C-Acetyltransferase (rxn35211_c), EC 2.3.1.29
   Acetyl-CoA + Glycine <-> CoA + L-2-Amino-acetoacetate  (cytosol)
   Genes: ssd:SPSINT_0225

12. L-Threonine:NAD+ oxidoreductase (rxn33043_c), EC 1.1.1.103
   NAD + L-Threonine <-> L-2-Amino-acetoacetate + NADH + H+  (cytosol)
   Genes: als:DJ013_18015

13. dihydrolipoylprotein:NAD+ oxidoreductase (rxn30386_c), EC 1.8.1.4
   Dihydrolipolprotein + NAD <-> Lipoylprotein + NADH + H+  (cytosol)
   Genes: cbar:PATL70BA_2412 or sdt:SPSE_1282 or ssd:SPSINT_0805

14. Creatine amidinohydrolase (rxn01142_c), EC 3.5.3.3
   Creatine + H2O -> Urea + Sarcosine  (cytosol)
   Genes: mamo:A6B35_32655

15. Phosphoglycerate Dehydrogenase (rxn31801_c), EC 1.1.1.95
   3-Phosphoglycerate + NAD <-> 3-Phosphonooxypyruvate + NADH + H+  (cytosol)
   Genes: ssd:SPSINT_1493 or puf:UFO1_3368

16. Homoserine Dehydrogenase (rxn27933_c), EC 1.1.1.3
   NAD + L-Homoserine <-> L-Aspartate4-semialdehyde + NADH + H+  (cytosol)
   Genes: sdt:SPSE_1443

17. Homoserine Dehydrogenase (rxn27932_c), EC 1.1.1.3
   NADP + L-Homoserine <-> NADPH + H+ + L-Aspartate4-semialdehyde  (cytosol)
   Genes: sdt:SPSE_1443

18. Aspartate-Semialdehyde Dehydrogenase (rxn33374_c), EC 1.2.1.11
   NADPH + H+ + 4-Phospho-L-aspartate <-> NADP + Phosphate + L-Aspartate4-semialdehyde  (cytosol)
   Genes: ssd:SPSINT_1104 or kci:CKCE_0405

19. Tryptophan Synthase (rxn33994_c), EC 4.2.1.20
   L-Serine + Indoleglycerol phosphate <-> H2O + L-Tryptophan + Glyceraldehyde3-phosphate  (cytosol)
   Genes: ssd:SPSINT_2133 or ssd:SPSINT_2132

20. Aspartate Kinase (rxn27724_c), EC 2.7.2.4
   L-Aspartate + ATP <-> 4-Phospho-L-aspartate + ADP  (cytosol)
   Genes: ssd:SPSINT_1058

21. Betaine-Aldehyde Dehydrogenase (rxn27728_c), EC 1.2.1.8
   Betaine aldehyde + H2O + NAD <-> BET + NADH + 2 H+  (cytosol)
   Genes: sdt:SPSE_0240

22. P-Cumic Alcohol:Nadp+ Oxidoreductase (rxn33145_c), EC 1.2.1.8
   H2O + NADP + Betaine aldehyde <-> NADPH + 2 H+ + BET  (cytosol)
   Genes: sdt:SPSE_0240

23. ATP:L-homoserine O-phosphotransferase (rxn38153_c), EC 2.7.1.39
   ATP + L-Homoserine -> ADP + H+ + O-Phospho-L-homoserine  (cytosol)
   Genes: sdt:SPSE_1441

24. O-Phospho-L-homoserine phospho-lyase (adding water) (rxn31088_c), EC 4.2.3.1, 4.2.99.2
   O-Phospho-L-homoserine + H2O -> Phosphate + L-Threonine  (cytosol)
   Genes: sdt:SPSE_1442

25. L-serine dehydratase (rxn30143_c), EC 4.3.1.19
   L-Threonine -> NH3 + 2-Oxobutyrate  (cytosol)
   Genes: ssd:SPSINT_1726 or ssd:SPSINT_2418 or pbf:CFX0092_A0351

26. Cystathionine gamma-lyase (rxn33507_c), EC 4.4.1.1
   H2O + Cystathionine -> NH3 + L-Cysteine + 2-Oxobutyrate  (cytosol)
   Genes: ssd:SPSINT_0116